S_salivarius (behzadk/ParaGEM): Threonine and Lysine Metabolism
Organism: an organism or community that the file does not name
12 reactions and 12 genes.
The model file names no subsystems; reactions are grouped by the subsystem or pathway that their identifiers have in BiGG, VMH, KEGG or MetaCyc, so a group may be only a fragment of its pathway.

- L-Aspartate + ATP <=> 4-Phospho-L-aspartate + ADP in the cytosol. Aspartate kinase (EC 2.7.2.4), encoded by DSM20560_01306.
- L-Aspartate 4-semialdehyde + NADP+ + Phosphate <=> 4-Phospho-L-aspartate + H+ + NADPH in the cytosol. Aspartate-semialdehyde dehydrogenase (EC 1.2.1.11), encoded by DSM20560_00916.
- L-Allo-threonine + NADP+ <=> L-2-Amino-3-oxobutanoate + H+ + NADPH in the cytosol. L-allo-threonine dehydrogenase (EC 1.1.1.381), encoded by DSM20560_01947 or DSM20560_02053.
- L-Homoserine + NADP+ <=> L-Aspartate 4-semialdehyde + H+ + NADPH in the cytosol. Homoserine dehydrogenase (NADPH) (EC 1.1.1.3), encoded by DSM20560_00353.
- L-Aspartate 4-semialdehyde + Pyruvate => 2,3-Dihydrodipicolinate + H+ + 2 H2O in the cytosol. Dihydrodipicolinate synthase, encoded by DSM20560_00917.
- 2,3-Dihydrodipicolinate + H+ + NADPH => NADP+ + 2,3,4,5-Tetrahydrodipicolinate in the cytosol. Dihydrodipicolinate reductase (NADPH) (EC 1.3.1.26), encoded by DSM20560_01270.
- H2O + Succinyl-CoA + 2,3,4,5-Tetrahydrodipicolinate => CoA + N-Succinyl-2-L-amino-6-oxoheptanedioate in the cytosol. Tetrahydrodipicolinate succinylase (EC 2.3.1.117), encoded by DSM20560_01194.
- ATP + L-Homoserine => ADP + H+ + O-Phospho-L-homoserine in the cytosol. Homoserine kinase (EC 2.7.1.39), encoded by DSM20560_00352.
- H2O + O-Phospho-L-homoserine => Phosphate + L-Threonine in the cytosol. Threonine synthase (EC 4.2.3.1), encoded by DSM20560_01152.
- H2O + N-Succinyl-LL-2,6-diaminoheptanedioate => LL-2,6-Diaminoheptanedioate + Succinate in the cytosol. Succinyl-diaminopimelate desuccinylase (EC 3.5.1.18), encoded by DSM20560_01512.
- LL-2,6-Diaminoheptanedioate <=> Meso-2,6-Diaminoheptanedioate in the cytosol. Diaminopimelate epimerase (EC 5.1.1.7), no gene assigned.
- Meso-2,6-Diaminoheptanedioate + H+ => CO2 + L-Lysine in the cytosol. Diaminopimelate decarboxylase (EC 4.1.1.20), encoded by DSM20560_01686.

Genes: DSM20560_00916, DSM20560_01306, DSM20560_01947, DSM20560_02053, DSM20560_01686, DSM20560_01270, DSM20560_00917, DSM20560_00353, DSM20560_00352, DSM20560_01512, DSM20560_01194, DSM20560_01152